TCA cycle IV (2-oxoglutarate decarboxylase) in an organism or community that the file does not name
Subsystem of filtered-Reactions.tbl (DriesClose/Validation-PaRMMoSaHN), a genome-scale metabolic model of an organism or community that the file does not name. It holds 10 reactions and 5 genes.

1. acetyl-CoA:oxaloacetate C-acetyltransferase (thioester-hydrolysing) (rxn00256_c0), EC 2.3.3.3, 2.3.3.16, 2.3.3.1, 4.1.3.7
   H2O + Acetyl-CoA + Oxaloacetate -> H+ + CoA + Citrate  (cytosol)
   Genes: BCPNCO_05135

2. citrate hydroxymutase (rxn00973_c0), EC 4.2.1.3, 4.2.1.4
   Citrate <-> Isocitrate  (cytosol)
   Genes: BCPNCO_05140

3. isocitrate hydro-lyase (cis-aconitate-forming) (rxn01388_c0), EC 4.2.1.3, 4.2.1.4
   Isocitrate <-> H2O + cis-Aconitate  (cytosol)
   Genes: BCPNCO_05140

4. citrate hydro-lyase (cis-aconitate-forming) (rxn00974_c0), EC 4.2.1.3, 4.2.1.4
   Citrate <-> H2O + cis-Aconitate  (cytosol)
   Genes: BCPNCO_05140

5. isocitrate hydro-lyase (cis-aconitate-forming) (rxn15280_c0), EC 4.2.1.3, 4.2.1.4
   D-threo-Isocitric acid <-> H2O + cis-Aconitate  (cytosol)
   Genes: BCPNCO_05140

6. isocitrate hydro-lyase (cis-aconitate-forming) (rxn15281_c0), EC 4.2.1.3, 4.2.1.4
   D-erythro-Isocitric acid <-> H2O + cis-Aconitate  (cytosol)
   Genes: BCPNCO_05140

7. citrate hydroxymutase (rxn15171_c0), EC 4.2.1.3, 4.2.1.4
   Citrate <-> D-threo-Isocitric acid  (cytosol)
   Genes: BCPNCO_05140

8. citrate hydroxymutase (rxn15172_c0), EC 4.2.1.3, 4.2.1.4
   Citrate <-> D-erythro-Isocitric acid  (cytosol)
   Genes: BCPNCO_05140

9. Succinate-semialdehyde:NADP+ oxidoreductase (rxn00509_c0), EC 1.2.1.79
   H2O + NADP + 4-Oxobutanoate -> 2 H+ + NADPH + Succinate  (cytosol)
   Genes: BCPNCO_18690

10. (S)-malate hydro-lyase (fumarate-forming) (rxn00799_c0), EC 4.2.1.2
   L-Malate <-> H2O + Fumarate  (cytosol)
   Genes: BCPNCO_01520 or BCPNCO_08550

Genes: BCPNCO_05135, BCPNCO_18690, BCPNCO_01520, BCPNCO_08550, BCPNCO_05140